De Novo Triacylglycerol Biosynthesis TG(14:0/22:4(7Z,10Z,13Z,16Z)/16:0) (PW133775)

Organism: Mus musculus
Category: Metabolic
Propagated by homology from PW017584

Description
A triglyceride (TG, triacylglycerol, TAG, or triacylglyceride) is an ester derived from glycerol and three fatty acids. Triglycerides are the main constituents of body fat in humans and other animals, as well as vegetable fat. They are also present in the blood to enable the bidirectional transference of adipose fat and blood glucose from the liver, and are a major component of human skin oils. (Wikipedia) De novo biosynthesis of triglycerides is also known as the phosphatidic acid pathway, and it is mainly associated with the liver and adipose tissue. All membrane-localized enzymes are coloured dark green in the image. First, dihydroxyacetone phosphate (or glycerone phosphate) from glycolysis is used by the cytosolic enzyme glycerol-3-phosphate dehydrogenase [NAD(+)] to synthesize sn-glycerol 3-phosphate. Second, the mitochondrial outer membrane enzyme glycerol-3-phosphate acyltransferase esterifies an acyl-group to the sn-1 position of sn-glycerol 3-phosphate to form 1-acyl-sn-glycerol 3-phosphate (lysophosphatidic acid or LPA). The next three steps are localized to the endoplasmic reticulum membrane. The enzyme 1-acyl-sn-glycerol-3-phosphate acyltransferase converts LPA into phosphatidic acid (1,2-diacyl-sn-glycerol 3-phosphate) by esterifying an acyl-group to the sn-2 position of the glycerol backbone. Next, magnesium-dependent phosphatidate phosphatase catalyzes the conversion of phosphatidic acid into diacylglycerol. Last, the enzyme diacylglycerol O-acyltransferase synthesizes triacylglycerol from diacylglycerol and a fatty acyl-CoA.

Proteins
Glycerol-3-phosphate dehydrogenase [NAD(+)], cytoplasmic (Gpd1, P13707)

Metabolites
Adrenoyl-CoA; Coenzyme A; DG(14:0/22:4(7Z,10Z,13Z,16Z)/0:0); Dihydroxyacetone phosphate; Glycerol 3-phosphate; Hydrogen Ion; LysoPA(14:0/0:0); NAD; NADH; PA(14:0/22:4(7Z,10Z,13Z,16Z)); Phosphate; Tetradecanoyl-CoA ; TG(14:0/22:4(7Z,10Z,13Z,16Z)/16:0); Water

Reactions among these elements
1. Dihydroxyacetone phosphate + NADH => Glycerol 3-phosphate + NAD; catalyst: Glycerol-3-phosphate dehydrogenase [NAD(+)], cytoplasmic (Gpd1)
2. Tetradecanoyl-CoA  + Glycerol 3-phosphate => Coenzyme A + LysoPA(14:0/0:0); catalyst: Glycerol-3-phosphate acyltransferase (Gpam), glycerol-3-phosphate acyltransferase
3. LysoPA(14:0/0:0) + Adrenoyl-CoA => Coenzyme A + PA(14:0/22:4(7Z,10Z,13Z,16Z)); catalyst: 1-Acyl-sn-glycerol-3-phosphate acyltransferase (Agpat2)
4. PA(14:0/22:4(7Z,10Z,13Z,16Z)) + Water => DG(14:0/22:4(7Z,10Z,13Z,16Z)/0:0) + Phosphate; catalyst: Phosphatidate phosphatase (Lpin1)